Tyrosine metabolism in Anaplasma phagocytophilum str. ApWI1
Subsystem of 1359155.3 (emmamglass/Bacterial_Pathogens_GENRE_Database), a genome-scale metabolic model of Anaplasma phagocytophilum str. ApWI1. It holds 8 reactions and 2 genes.
The model file names no subsystems; reactions are grouped by the subsystem or pathway that their identifiers have in BiGG, VMH, KEGG or MetaCyc, so a group may be only a fragment of its pathway.
The model names genes by KEGG entries, such as halc:EY643_07630. These are probably homologs, not this organism's own genes.

1. Adrenaline Oxidase, EC 1.4.3.4
   L-Adrenaline + H2O + O2 => 3,4-Dihydroxymandelaldehyde + H2O2 + Methanamine  (cytosol)
   Genes: halc:EY643_07630

2. 3,4-Dihydroxyphenylglycolaldehyde Reductase, EC 1.1.1.1
   NADH + H+ + 3,4-Dihydroxymandelaldehyde <=> 3,4-Dihydroxyphenylethyleneglycol + NAD  (cytosol)
   Genes: soh:D1869_14695

3. Normetanephrine Oxidase, EC 1.4.3.4
   L-Normetanephrine + H2O + O2 => 3-Methoxy-4-hydroxyphenylglycolaldehyde + NH3 + H2O2  (cytosol)
   Genes: halc:EY643_07630

4. 4-(2-Aminoethyl)-1,2-benzenediol:oxygen, EC 1.4.3.21, 1.4.3.4, 1.4.3.6
   Dopamine + H2O + O2 => Protocatechuatealdehyde + NH3 + H2O2  (cytosol)
   Genes: halc:EY643_07630

5. Tyramine:oxygen oxidoreductase(deaminating)(flavin-containing), EC 1.4.3.21, 1.4.3.4, 1.4.3.6
   Tyramine + H2O + O2 => 4-Hydroxyphenylacetaldehyde + NH3 + H2O2  (cytosol)
   Genes: halc:EY643_07630

6. Metanephrine Oxidase, EC 1.4.3.4
   L-Metanephrine + H2O + O2 => H2O2 + Methanamine + 3-Methoxy-4-hydroxyphenylglycolaldehyde  (cytosol)
   Genes: halc:EY643_07630

7. 3-Methoxytyramine:Oxygen Oxidoreductase (Deaminating) (Copper-Containing), EC 1.4.3.4
   3-Methoxytyramine + H2O + O2 => 3-Methoxy-4-hydroxyphenylacetaldehyde + NH3 + H2O2  (cytosol)
   Genes: halc:EY643_07630

8. Noradrenaline Oxidase, EC 1.4.3.4
   Arterenol + H2O + O2 => NH3 + H2O2 + 3,4-Dihydroxymandelaldehyde  (cytosol)
   Genes: halc:EY643_07630